Path2Models BMID000000142335: Isoquinoline alkaloid biosynthesis
Organism: Mycobacterium tuberculosis 7199-99
3 reactions and 4 genes.
The model assigns no subsystems; reactions are grouped by the KEGG pathway of their KEGG reaction, so a group may be only a fragment of its pathway. Arrows are two-way because the pipeline did not curate directions.

- H2O + dopamine + dioxygen ⇌ 3,4-dihydroxyphenylacetaldehyde + NH4(+) + hydrogen peroxide in the intracellular. 4-(2-Aminoethyl)-1,2-benzenediol:oxygen oxidoreductase(deaminating)(flavin-containing) (EC 1.4.3.21, 1.4.3.4, 1.4.3.6, 1.4.9.2), encoded by MT7199_3209. KEGG R04300.
- H(+) + H2O + dioxygen + L-tyrosine zwitterion ⇌ H(+) + NH4(+) + 3-(4-hydroxyphenyl)pyruvate + hydrogen peroxide in the intracellular. L-Tyrosine:oxygen oxidoreductase (deaminating) (EC 1.4.3.2), encoded by MT7199_1620 or MT7199_2262 or MT7199_3841. KEGG R00729.
- 2-oxoglutarate + L-tyrosine zwitterion ⇌ 3-(4-hydroxyphenyl)pyruvate + L-glutamate in the intracellular. L-tyrosine:2-oxoglutarate aminotransferase (EC 2.6.1.1, 2.6.1.5, 2.6.1.57, 2.6.1.9), encoded by MT7199_1620 or MT7199_2262 or MT7199_3841. KEGG R00734.

Genes: MT7199_3209, MT7199_1620, MT7199_2262, MT7199_3841